Ascorbate and aldarate metabolism in Acidilobus saccharovorans (strain DSM 16705 / VKM B-2471 / 345-15)
Subsystem of Path2Models BMID000000141245, a genome-scale metabolic model of Acidilobus saccharovorans (strain DSM 16705 / VKM B-2471 / 345-15). It holds 1 reaction and 1 gene.
The model assigns no subsystems; reactions are grouped by the KEGG pathway of their KEGG reaction, so a group may be only a fragment of its pathway. Arrows are two-way because the pipeline did not curate directions.

1. 2,5-dioxopentanoate:NADP+ 5-oxidoreductase (MNXR5727_i), EC 1.2.1.-, 1.2.1.26, 1.2.1.3
   H2O + NADP(+) + 2,5-dioxopentanoate <=> 2 H(+) + 2-oxoglutarate + NADPH  (intracellular)
   Genes: MetaCyc_GH9G_765_MONOMER